Tryptophan metabolism in Proteus mirabilis PR03
Subsystem of AGORA2 Proteus mirabilis PR03, a genome-scale metabolic model of Proteus mirabilis PR03, version 2.01. It holds 16 reactions and 21 genes.
Reactions are grouped by the subsystem they have in other AGORA2 strains.

1. 5-Hydroxy-L-Tryptophan Decarboxy-Lyase, EC 4.1.1.28
   5-hydroxy-L-tryptophan + proton -> Carbon dioxide + Serotonin  (cytoplasm)
   Genes: G420_RS0101265 or WP_004246402.1
   MetaNetX MNXR95078

2. 5-Hydroxykynurenamine Decarboxy-Lyase, EC 4.1.1.28
   5-hydroxykynurenine + proton -> 5-Hydroxykynurenamine + Carbon dioxide  (cytoplasm)
   Genes: WP_004246402.1 or G420_RS0101265
   MetaNetX MNXR279

3. Acetyl Coenzyme A C-Acetyltransferase, EC 2.3.1.9
   2 Acetyl-CoA <-> Acetoacetyl-CoA + Coenzyme A  (cytoplasm)
   Genes: G420_RS0112555 or G420_RS0117855 or G420_RS0117855 or G420_RS0112555
   Rhea 21039; KEGG R00238; MetaNetX MNXR95194

4. anthranilate synthase, EC 4.1.3.27
   chorismate + L-glutamine -> anthranilate + L-glutamate + proton + Pyruvate  (cytoplasm)
   Genes: 1279010.3.2629_2.peg or 1279010.3.2630_1.peg
   MetaNetX MNXR32743

5. anthranilate phosphoribosyltransferase, EC 2.4.2.18
   anthranilate + 5-Phospho-alpha-D-ribose 1-diphosphate -> Diphosphate + N-(5-Phospho-D-ribosyl)anthranilate  (cytoplasm)
   Genes: 1279010.3.2628_5.peg
   MetaNetX MNXR68365

6. phosphoribosylanthranilate isomerase, EC 5.3.1.24
   N-(5-Phospho-D-ribosyl)anthranilate <-> 1-(2-Carboxyphenylamino)-1-deoxy-D-ribulose 5-phosphate  (cytoplasm)
   Genes: 1279010.3.2627_9_6.peg
   MetaNetX MNXR4422

7. indole-3-glycerol-phosphate synthase, EC 4.1.1.48
   1-(2-Carboxyphenylamino)-1-deoxy-D-ribulose 5-phosphate + proton -> C-(3-Indolyl)-glycerol 3-phosphate + Carbon dioxide + Water  (cytoplasm)
   Genes: 1279010.3.2627_9_6.peg
   MetaNetX MNXR3091

8. tryptophan synthase (indoleglycerol phosphate), EC 4.2.1.20
   C-(3-Indolyl)-glycerol 3-phosphate + L-serine -> Glyceraldehyde 3-phosphate + Water + L-tryptophan  (cytoplasm)
   Genes: 1279010.3.2625_10.peg or 1279010.3.2626_11.peg
   MetaNetX MNXR7565

9. (1S,2R)-1-C-(indol-3-yl)glycerol 3-phosphate, EC 4.2.1.20
   C-(3-Indolyl)-glycerol 3-phosphate <-> Glyceraldehyde 3-phosphate + Indole  (cytoplasm)
   Genes: (G420_RS0113520 and G420_RS0113515) or G420_RS0100010
   MetaNetX MNXR9546

10. tryptophan synthase (indole), EC 4.2.1.122, 4.2.1.20
   Indole + L-serine -> Water + L-tryptophan  (cytoplasm)
   Genes: (G420_RS0113520 and G420_RS0113515) or G420_RS0100010

11. L-Tryptophan Decarboxy-Lyase, EC 4.1.1.28
   proton + L-tryptophan -> Carbon dioxide + Tryptamine  (cytoplasm)
   Genes: WP_004246402.1 or G420_RS0101265
   Rhea 30342; KEGG R00685; MetaNetX MNXR101250

12. anthranilate synthase 2, EC 4.1.3.27
   chorismate + Ammonium -> anthranilate + Water + proton + Pyruvate  (cytoplasm)
   Genes: G420_RS0113540 and G420_RS0113535
   MetaNetX MNXR81688

13. 5-(2-Formylethyl)-4,6-dihydroxypicolinate: NADP+ Oxidoreductase
   5-(beta-Formylethyl)-4,6-dihydroxypicolinate + Water + Nicotinamide adenine dinucleotide phosphate <-> 5-(beta-Carboxyethyl)-4,6-dihydroxypicolinate + 2 proton + Nicotinamide adenine dinucleotide phosphate - reduced  (cytoplasm)
   Genes: WP_004249769.1 or WP_004243737.1 or G420_RS0100810

14. 5-(2-Formylethyl)-4,6-dihydroxypicolinate: NAD+ Oxidoreductase
   5-(beta-Formylethyl)-4,6-dihydroxypicolinate + Water + Nicotinamide adenine dinucleotide <-> 5-(beta-Carboxyethyl)-4,6-dihydroxypicolinate + 2 proton + Nicotinamide adenine dinucleotide - reduced  (cytoplasm)
   Genes: WP_004249769.1 or WP_004243737.1 or G420_RS0100810

15. Catalase, EC 1.11.1.6
   2 3-hydroxyanthranilate + 4 O2 -> Cinnavalininate + 2 Hydrogen peroxide + 4 proton + 2 superoxide  (cytoplasm)
   Genes: G420_RS0117530 or WP_004248382.1
   KEGG R02670

16. Picolinic Acid Decarboxylase, EC 4.1.1.45
   cis,cis-2-amino-3-(3-oxoprop-1-enyl)but-2-enedioate + proton -> 2-aminomuconate 6-semialdehyde(1-) + Carbon dioxide  (cytoplasm)
   Genes: WP_004246655.1
   Rhea 16560; KEGG R04323; MetaNetX MNXR102410